One subsystem of 2702.176 (emmamglass/bacterialvaginosis_interactions), a genome-scale metabolic model of Gardnerella vaginalis: 8 reactions and 7 genes.
The model file names no subsystems; reactions are grouped by the subsystem or pathway that their identifiers have in BiGG, VMH, KEGG or MetaCyc, so a group may be only a fragment of its pathway.
Identifiers like gvh:HMPREF9231_0090 are KEGG genes, often of other species, which seem to stand in for this genome's matching genes.

reaction | equation | compartment | EC | gene rule | PMID
Hydroxyethylthiazole Kinase | 4-Methyl-5--2-hydroxyethyl-thiazole + ATP <-> 4-Methyl-5--2-phosphoethyl-thiazole + ADP + H+ | cytosol | 2.7.1.50 | gvh:HMPREF9231_0090 or gvh:HMPREF9231_0999 | -
Thiamin Hydrolase | Toxopyrimidine + 4-Methyl-5--2-hydroxyethyl-thiazole -> H2O + Thiamin | cytosol | 3.5.99.2 | gvh:HMPREF9231_0569 | -
Thiamine Pyrophosphokinase | Thiamin + ATP <-> TPP + AMP + H+ | cytosol | 2.7.6.2 | gvg:HMPREF0421_21167 | -
Thiamin Diphosphate Phosphohydrolase | H2O + TPP <-> Phosphate + H+ + Thiamine phosphate | cytosol | 3.6.1.15 | psuu:Psuf_007680 | -
Rxnqt-4191.D | Thiamine phosphate + H2O -> Phosphate + H+ + Thiamin | cytosol | 3.1.3.-, 3.1.3.100, 3.1.3.2 | psuu:Psuf_007680 | -
glycine oxidase | Glycine -> Iminoglycine + 2 H+ | cytosol | 1.4.3.19 | gvh:HMPREF9231_1298 | -
Hydroxymethylpyrimidine Kinase (Phosphorylating) | ATP + Toxopyrimidine <-> ADP + H+ + 4-Amino-5-phosphomethyl-2-methylpyrimidine | cytosol | 2.7.1.49 | gvg:HMPREF0421_20209 | -
Hydroxymethylpyrimidine Phosphokinase | 4-Amino-5-phosphomethyl-2-methylpyrimidine + ATP <-> 4-Amino-2-methyl-5-diphosphomethylpyrimidine + ADP | cytosol | 2.7.4.7 | gvg:HMPREF0421_20209 | -

Genes: gvg:HMPREF0421_21167, gvh:HMPREF9231_0090, gvh:HMPREF9231_0999, gvh:HMPREF9231_0569, gvh:HMPREF9231_1298, gvg:HMPREF0421_20209, psuu:Psuf_007680

Subsystem: Thiamine metabolism